# Cardiolipin Biosynthesis CL(16:0/18:0/i-18:0/i-24:0) (SMP0206110)

Organism: Homo sapiens
Category: Metabolite Pathway / Metabolic

## Summary
Cardiolipin (CL) is an important component of the inner mitochondrial membrane where it constitutes about 20% of the total lipid composition. It is essential for the optimal function of numerous enzymes that are involved in mitochondrial energy metabolism (Wikipedia). Cardiolipin biosynthesis occurs mainly in the mitochondria, but there also exists an alternative synthesis route for CDP-diacylglycerol that takes place in the endoplasmic reticulum. This second route may supplement this pathway. All membrane-localized enzymes are coloured dark green in the image. First, dihydroxyacetone phosphate (or glycerone phosphate) from glycolysis is used by the cytosolic enzyme glycerol-3-phosphate dehydrogenase [NAD(+)] to synthesize sn-glycerol 3-phosphate. Second, the mitochondrial outer membrane enzyme glycerol-3-phosphate acyltransferase esterifies an acyl-group to the sn-1 position of sn-glycerol 3-phosphate to form 1-acyl-sn-glycerol 3-phosphate (lysophosphatidic acid or LPA). Third, the enzyme 1-acyl-sn-glycerol-3-phosphate acyltransferase converts LPA into phosphatidic acid (PA or 1,2-diacyl-sn-glycerol 3-phosphate) by esterifying an acyl-group to the sn-2 position of the glycerol backbone. PA is then transferred to the inner mitochondrial membrane to continue cardiolipin synthesis. Fourth, magnesium-dependent phosphatidate cytidylyltransferase catalyzes the conversion of PA into CDP-diacylglycerol. Fifth, CDP-diacylglycerol--glycerol-3-phosphate 3-phosphatidyltransferase synthesizes phosphatidylglycerophosphate (PGP). Sixth, phosphatidylglycerophosphatase and protein-tyrosine phosphatase dephosphorylates PGP to form phosphatidylglycerol (PG). Last, cardiolipin synthase catalyzes the synthesis of cardiolipin by transferring a phosphatidyl group from a second CDP-diacylglycerol to PG. It requires a divalent metal cation cofactor.

## Reactions among these elements
1. Dihydroxyacetone phosphate + NADH => Glycerol 3-phosphate + NAD; catalyst: Glycerol-3-phosphate dehydrogenase [NAD(+)], cytoplasmic (GPD1)
2. LysoPA(16:0/0:0) + Stearoyl-CoA => PA(16:0/18:0) + Coenzyme A; catalyst: 1-Acyl-sn-glycerol-3-phosphate acyltransferase epsilon (AGPAT5)
3. Cytidine triphosphate + PA(16:0/18:0) => Pyrophosphate + CDP-DG(16:0/18:0); catalyst: Phosphatidate cytidylyltransferase 2 (CDS2)
4. CDP-DG(16:0/18:0) + Glycerol 3-phosphate => PGP(16:0/18:0) + Cytidine monophosphate; catalyst: CDP-diacylglycerol--glycerol-3-phosphate 3-phosphatidyltransferase, mitochondrial (PGS1)

## Proteins
Glycerol-3-phosphate dehydrogenase [NAD(+)], cytoplasmic (GPD1, P21695); 1-Acyl-sn-glycerol-3-phosphate acyltransferase epsilon (AGPAT5, Q9NUQ2); Phosphatidate cytidylyltransferase 2 (CDS2, O95674); CDP-diacylglycerol--glycerol-3-phosphate 3-phosphatidyltransferase, mitochondrial (PGS1, Q32NB8); Phosphatidylglycerophosphatase and protein-tyrosine phosphatase 1 (PTPMT1, Q8WUK0); Cardiolipin synthase (CRLS1, Q9UJA2); Glycerol-3-phosphate acyltransferase

## Genes in the diagram
GPAM

## Metabolites
CDP-DG(16:0/18:0); CDP-DG(i-18:0/i-24:0); Coenzyme A; Cytidine monophosphate; Cytidine triphosphate; Dihydroxyacetone phosphate; Glycerol 3-phosphate; Hydrogen Ion; LysoPA(16:0/0:0); NAD; NADH; PA(16:0/18:0); PG(16:0/16:0); PGP(16:0/18:0); Phosphate; Pyrophosphate; Stearoyl-CoA; Water

## References
PMID 16678169, PMID 21173190, PMID 22409430, PMID 16460752, PMID 24549054, PMID 7772607, PMID 14702039, PMID 17974005